Arginine and proline metabolism in Desulfosporosinus orientis
Subsystem of 1563.0 (lanl/friendlyNets), a genome-scale metabolic model of Desulfosporosinus orientis. It holds 25 reactions and 33 genes.
The model file names no subsystems; reactions are grouped by the subsystem or pathway that their identifiers have in BiGG, VMH, KEGG or MetaCyc, so a group may be only a fragment of its pathway.

reaction | equation | compartment | EC | gene rule | PMID
N-Methylimidazolidine-2,4-dione amidohydrolase (ATP-hydrolysing) | N-Methylhydantoin + 2 H2O + ATP → N-Carbamoylsarcosine + ADP + Phosphate + 2 H+ | cytosol | 3.5.2.14 | AET68467.1 or AET69463.1 or AET68468.1 or AET69462.1 | -
L-Arginine iminohydrolase | H2O + L-Arginine → Citrulline + NH3 | cytosol | 3.5.3.6 | AET69484.1 | -
N-acetyl-L-citrulline amidohydrolase | N-Acetyl-L-citrulline + H2O ⇌ Acetate + Citrulline | cytosol | 3.5.1.16 | AET68745.1 | -
N2-Acetyl-L-ornithine amidohydrolase | H2O + N-Acetylornithine ⇌ Acetate + Ornithine | cytosol | 3.5.1.14, 3.5.1.16 | AET68745.1 | -
N2-Acetyl-L-ornithine:L-glutamate N-acetyltransferase | N-Acetylornithine + L-Glutamate ⇌ Ornithine + N-Acetyl-L-glutamate | cytosol | 2.3.1.35 | AET66004.1 | -
L-ornithine ammonia-lyase (cyclizing; L-proline-forming) | Ornithine → NH3 + L-Proline | cytosol | 4.3.1.12 | AET68227.1 | -
L-Proline:NADP+ 5-oxidoreductase | NADP + L-Proline ⇌ 1-Pyrroline-5-carboxylate + NADPH + 2 H+ | cytosol | 1.5.1.2 | AET69023.1 | -
L-Proline:NAD+ 5-oxidoreductase | NAD + L-Proline ⇌ NADH + 2 H+ + 1-Pyrroline-5-carboxylate | cytosol | 1.5.1.2 | AET69023.1 | -
Carbamoyl-phosphate:L-ornithine carbamoyltransferase | Ornithine + Carbamoylphosphate → Phosphate + H+ + Citrulline | cytosol | 2.1.3.3 | AET67034.1 or AET66011.1 | -
ATP:N-acetyl-L-glutamate 5-phosphotransferase | ATP + N-Acetyl-L-glutamate ⇌ n-acetylglutamyl-phosphate + ADP | cytosol | 2.7.2.8 | AET66005.1 | -
N-acetyl-L-glutamate-5-semialdehyde:NADP+ 5-oxidoreductase (phosphrylating) | NADPH + H+ + n-acetylglutamyl-phosphate → NADP + Phosphate + 2-Acetamido-5-oxopentanoate | cytosol | 1.2.1.38 | AET66003.1 | -
N2-Acetyl-L-ornithine:2-oxoglutarate aminotransferase | 2-Oxoglutarate + N-Acetylornithine ⇌ 2-Acetamido-5-oxopentanoate + L-Glutamate | cytosol | 2.6.1.11 | AET66006.1 | -
ATP:L-glutamate 5-phosphotransferase | L-Glutamate + ATP → L-Glutamyl 5-phosphate + ADP | cytosol | 2.7.2.11 | AET69022.1 | -
L-glutamate-5-semialdehyde:NADP+ 5-oxidoreductase (phosphorylating) | NADPH + H+ + L-Glutamyl 5-phosphate → L-Glutamate5-semialdehyde + NADP + Phosphate | cytosol | 1.2.1.41 | AET69021.1 | -
L-Glutamate 5-semialdehyde:NAD+ oxidoreductase | H2O + NAD + L-Glutamate5-semialdehyde → NADH + L-Glutamate + 2 H+ | cytosol | 1.2.1.88, 1.5.1.12 | AET69425.1 | -
Acetyl-CoA:L-glutamate N-acetyltransferase | Acetyl-CoA + L-Glutamate → N-Acetyl-L-glutamate + CoA + H+ | cytosol | 2.3.1.1 | AET66004.1 or AET68406.1 or AET67785.1 or AET68780.1 or AET68954.1 or AET68214.1 or AET70034.1 or AET67764.1 | -
L-glutamate 5-semialdehyde dehydratase (spontaneous) | L-Glutamate5-semialdehyde → H2O + H+ + 1-Pyrroline-5-carboxylate | cytosol | - | - | -
L-arginine carboxy-lyase (agmatine-forming) | L-Arginine + H+ → Agmatine + CO2 | cytosol | 4.1.1.19 | AET65866.1 | -
Agmatine iminohydrolase | H2O + Agmatine → NH3 + N-Carbamoylputrescine | cytosol | 3.5.3.12 | AET69459.1 | -
N-Carbamoylputrescine amidohydrolase | N-Carbamoylputrescine + H2O + 2 H+ → CO2 + NH3 + Putrescine | cytosol | 3.5.1.53 | AET69458.1 | -
carboxyspermidine:NADP+ oxidoreductase | NADPH + H+ + Putrescine + L-Aspartate4-semialdehyde ⇌ H2O + NADP + (2S)-2-amino-5-[(3-aminopropyl)amino]pentanoate | cytosol | 1.5.1.-, 1.5.1.43 | AET67628.1 | -
carboxyspermidine carboxy-lyase (spermidine-forming) | (2S)-2-amino-5-[(3-aminopropyl)amino]pentanoate + H+ → CO2 + Spermidine | cytosol | 4.1.1.-, 4.1.1.96 | AET67629.1 | -
L-Arginine amidinohydrolase | H2O + L-Arginine → Urea + Ornithine | cytosol | 3.5.3.1 | AET65999.1 | -
4-Aminobutyraldehyde:NAD+ oxidoreductase | 4-Aminobutanal + H2O + NADP → NADPH + 2 H+ + GABA | cytosol | 1.2.1.3 | AET66803.1 or AET69741.1 or AET68496.1 | -
4-aminobutanal:NAD+ 1-oxidoreductase | H2O + NAD + 4-Aminobutanal → NADH + 2 H+ + GABA | cytosol | 1.2.1.-, 1.2.1.19, 1.2.1.3 | AET66803.1 or AET69741.1 or AET68496.1 | -